BPE_RA3 (Devlin-Moyer/macaw): Toluene degradation
Organism: an organism or community that the file does not name
11 reactions and 17 genes.

reaction | equation | compartment | EC | gene rule | PMID
R01293: 4-hydroxybenzaldehyde:NAD+ oxidoreductase | H2O + NAD+ + 4-Hydroxybenzaldehyde <-> NADH + H+ + 4-Hydroxybenzoate | system | 1.2.1.28, 1.2.1.64 | BP0919 | -
R01419: Benzaldehyde:NAD+ oxidoreductase | H2O + NAD+ + Benzaldehyde <-> NADH + H+ + Benzoate | system | 1.2.1.28 | BP0919 | -
R02550: toluene, ferredoxin:oxygen oxidoreductase; | H2O + Oxidized ferredoxin + Benzyl alcohol <-> Oxygen + Reduced ferredoxin + Toluene | system | 1.14.13.- | BP0066 | -
R03562: Toluene,NADPH:oxogen oxidoreductase (3-hydroxylating) | NADPH + Oxygen + H+ + Toluene <-> H2O + NADP+ + 3-Cresol | system | 1.14.13.- | BP0066 | -
R05666: rxn03937 | Toluene <-> 4-Cresol | system | - | BP0066 | -
R05587: rxn03867 | CoA + Benzoylsuccinyl-CoA <-> Succinyl-CoA + Benzoyl-CoA | system | 2.3.1.- | BP2099 or BP0636 or BP1784 | -
R05588: rxn03868 | Succinyl-CoA + Benzylsuccinate <-> Succinate + Benzylsuccinyl-CoA | system | 2.8.3.15 | BP2559 or BP1779 or BP0438 or BP0199 or BP0143 or BP0416 or BP3849 or BP0253 or BP3709 | -
R05599: rxn03878 | H2O + E-Phenylitaconyl-CoA <-> (Hydroxymethylphenyl)succinyl-CoA | system | 4.2.1.- | BP3706 | -
R07667: 3-hydroxybenzaldehyde:NAD+ oxidoreductase | H2O + NAD+ + 3-Hydroxybenzaldehyde <-> NADH + H+ + 3-Hydroxybenzoate | system | 1.2.1.28, 1.2.1.64 | BP0919 | -
R09220: dienelactone hydrolase | H2O + 3-Chloro-2-methyldienelactone <-> 3-Chloro-2-methylmaleylacetate | system | 3.1.1.45 | BP2713 or BP1256 | -
R09222: dienelactone hydrolase | H2O + 2-Chloro-5-methyl-cis-dienelactone <-> 2-Chloro-5-methylmaleylacetate | system | 3.1.1.45 | BP2713 or BP1256 | -

Genes: BP0919, BP0066, BP2099, BP0636, BP1784, BP2559, BP1779, BP0438, BP0199, BP0143, BP0416, BP3849, BP0253, BP3709, BP3706, BP2713, BP1256